One subsystem of Vibrio_parahaemolyticus_RIMD_2210633_SEED_model (yw595/SEED), a genome-scale metabolic model of Vibrio parahaemolyticus RIMD 2210633: 3 reactions and 3 genes.

- D-Glucose ⇌ beta-D-Glucose in the cytosol. alpha-D-Glucose 1-epimerase (EC 5.1.3.3), encoded by peg.2397.
- ATP + Galactose ⇌ ADP + D-Galactose 1-phosphate in the cytosol. ATP:D-galactose 1-phosphotransferase (EC 2.7.1.6), encoded by peg.2398.
- UTP + D-Galactose 1-phosphate ⇌ PPi + UDP-galactose in the cytosol. UTP:alpha-D-hexose-1-phosphate uridylyltransferase (EC 2.7.7.10), encoded by peg.2399.

Subsystem: Lactose and Galactose Uptake and Utilization